Transport in Saccharomyces cerevisiae S288C (part 14 of 38)
Subsystem of ecYeast9-integrated (HanhanXioyoge/ECOMAP), a genome-scale metabolic model of Saccharomyces cerevisiae S288C. It holds 5252 reactions and 573 genes.
The model file names no subsystems; reactions are grouped by the subsystem or pathway that their identifiers have in BiGG, VMH, KEGG or MetaCyc, so a group may be only a fragment of its pathway.

1577. PI 4-P phosphatase (1-18:0, 2-18:1), cell envelope, EC 3.1.3.-, 3.1.3.36
   1-phosphatidyl-1D-myo-inositol 4-phosphate (1-18:0, 2-18:1) [cell envelope] + H2O [cell envelope] + 3.14588 prot_Q12271 [cytoplasm] => 2 H+ [cell envelope] + 1-phosphatidyl-1D-myo-inositol (1-18:0, 2-18:1) [cell envelope] + phosphate [cell envelope]
   Genes: INP53 [YOR109W]

1578. PI phospholipase B (1-18:0, 2-18:1), cell envelope, EC 3.1.1.5
   1-phosphatidyl-1D-myo-inositol (1-18:0, 2-18:1) [cell envelope] + H2O [cell envelope] + 0.0196465 prot_Q08108 [cytoplasm] => H+ [cell envelope] + oleate [cell envelope] + 1-acylglycerophosphoinositol (18:0) [cell envelope]
   Genes: PLB3 [YOL011W]

1579. LPI phospholipase B (18:0), cell envelope, EC 3.1.1.5
   H2O [cell envelope] + 1-acylglycerophosphoinositol (18:0) [cell envelope] + 0.0196465 prot_Q08108 [cytoplasm] => 2 H+ [cell envelope] + stearate [cell envelope] + 1-(sn-glycero-3-phospho)-1D-myo-inositol [cell envelope]
   Genes: PLB3 [YOL011W]

1580. 1-(sn-glycero-3-phospho)-1D-myo-inositol transport, cell envelope-cytoplasm
   1-(sn-glycero-3-phospho)-1D-myo-inositol [cell envelope] + 1.29453 prot_P25346 [cytoplasm] => 1-(sn-glycero-3-phospho)-1D-myo-inositol [cytoplasm]
   Genes: GIT1 [YCR098C]

1581. glycero-3-phospho-1-inositol transport (reversible)
   1-(sn-glycero-3-phospho)-1D-myo-inositol [cytoplasm] + 1.29453 prot_P25346 [cytoplasm] => 1-(sn-glycero-3-phospho)-1D-myo-inositol [extracellular]
   Genes: GIT1 [YCR098C]

1582. glycero-3-phospho-1-inositol transport
   1-(sn-glycero-3-phospho)-1D-myo-inositol [extracellular] + 1.29453 prot_P25346 [cytoplasm] => 1-(sn-glycero-3-phospho)-1D-myo-inositol [cytoplasm]
   Genes: GIT1 [YCR098C]

1583. 1-(sn-glycero-3-phospho)-1D-myo-inositol transport, cell envelope-cytoplasm (reversible)
   1-(sn-glycero-3-phospho)-1D-myo-inositol [cytoplasm] + 1.29453 prot_P25346 [cytoplasm] => 1-(sn-glycero-3-phospho)-1D-myo-inositol [cell envelope]
   Genes: GIT1 [YCR098C]

1584. 1-phosphatidyl-1D-myo-inositol (1-18:0, 2-18:1) transport, ER membrane-cell envelope (reversible)
   1-phosphatidyl-1D-myo-inositol (1-18:0, 2-18:1) [cell envelope] => 1-phosphatidyl-1D-myo-inositol (1-18:0, 2-18:1) [endoplasmic reticulum membrane]

1585. 1-phosphatidyl-1D-myo-inositol (1-18:0, 2-18:1) transport, ER membrane-cell envelope
   1-phosphatidyl-1D-myo-inositol (1-18:0, 2-18:1) [endoplasmic reticulum membrane] => 1-phosphatidyl-1D-myo-inositol (1-18:0, 2-18:1) [cell envelope]

1586. 1-phosphatidyl-1D-myo-inositol (1-18:0, 2-18:1) transport, ER membrane-nucleus
   1-phosphatidyl-1D-myo-inositol (1-18:0, 2-18:1) [endoplasmic reticulum membrane] => 1-phosphatidyl-1D-myo-inositol (1-18:0, 2-18:1) [nucleus]

1587. phosphatidylinositol 4-kinase (1-18:0, 2-18:1), nucleus, EC 2.7.1.67
   ATP [nucleus] + H+ [nucleus] + 1-phosphatidyl-1D-myo-inositol (1-18:0, 2-18:1) [nucleus] + 12.026 prot_P39104 [cytoplasm] => ADP [nucleus] + 1-phosphatidyl-1D-myo-inositol 4-phosphate (1-18:0, 2-18:1) [nucleus]
   Genes: PIK1 [YNL267W]

1588. PI 4-P 5-kinase (1-18:0, 2-18:1), nucleus, EC 2.7.1.68
   ATP [nucleus] + H+ [nucleus] + 1-phosphatidyl-1D-myo-inositol 4-phosphate (1-18:0, 2-18:1) [nucleus] + 13.8672 prot_P38994 [cytoplasm] => ADP [nucleus] + 1-phosphatidyl-1D-myo-inositol 4,5-bisphosphate (1-18:0, 2-18:1) [nucleus]
   Genes: MSS4 [YDR208W]

1589. PI 4,5-P2 phospholipase C (1-18:0, 2-18:1), nucleus, EC 3.1.4.11
   H2O [nucleus] + 1-phosphatidyl-1D-myo-inositol 4,5-bisphosphate (1-18:0, 2-18:1) [nucleus] + 0.0321987 prot_P32383 [cytoplasm] => 1D-myo-inositol 1,4,5-trisphosphate [nucleus] + 6 H+ [nucleus] + diglyceride (1-18:0, 2-18:1) [nucleus]
   Genes: PLC1 [YPL268W]

1590. inositol-1,4,5-triphosphate 6-kinase, nucleus, EC 2.7.1.151
   1D-myo-inositol 1,4,5-trisphosphate [nucleus] + ATP [nucleus] + 0.933164 prot_P07250 [cytoplasm] => 1D-myo-inositol 1,4,5,6-tetrakisphosphate [nucleus] + ADP [nucleus] + H+ [nucleus]
   Genes: ARG82 [YDR173C]

1591. inositol-1,4,5,6- tetrakisphosphate 3-kinase, nucleus, EC 2.7.1.151
   1D-myo-inositol 1,4,5,6-tetrakisphosphate [nucleus] + ATP [nucleus] + 0.933164 prot_P07250 [cytoplasm] => ADP [nucleus] + H+ [nucleus] + myo-inositol 1,3,4,5,6-pentakisphosphate [nucleus]
   Genes: ARG82 [YDR173C]

1592. inositol-1,3,4,5,6-pentakisphosphate 2-kinase, EC 2.7.1.158
   ATP [nucleus] + myo-inositol 1,3,4,5,6-pentakisphosphate [nucleus] + 12.4576 prot_Q06667 [cytoplasm] => ADP [nucleus] + H+ [nucleus] + myo-inositol hexakisphosphate [nucleus]
   Genes: IPK1 [YDR315C]

1593. inositol hexakisphosphate transport (reversible)
   myo-inositol hexakisphosphate [nucleus] => myo-inositol hexakisphosphate [cytoplasm]

1594. inositol hexakisphosphate transport
   myo-inositol hexakisphosphate [cytoplasm] => myo-inositol hexakisphosphate [nucleus]

1595. myo-inositol phosphate transport via diffusion (extracellular to periplasm)
   myo-inositol hexakisphosphate [extracellular] <=> myo-inositol hexakisphosphate [cytoplasm]

1596. 1D-myo-inositol 1,3,4,5,6-pentakisphosphate diffusion
   myo-inositol 1,3,4,5,6-pentakisphosphate [cytoplasm] <=> myo-inositol 1,3,4,5,6-pentakisphosphate [nucleus]

1597. inositol-1,4,5-trisphosphate 3-kinase, nucleus, EC 2.7.1.151
   1D-myo-inositol 1,4,5-trisphosphate [nucleus] + ATP [nucleus] + 0.933164 prot_P07250 [cytoplasm] => 1D-myo-inositol 1,3,4,5-tetrakisphosphate [nucleus] + ADP [nucleus] + H+ [nucleus]
   Genes: ARG82 [YDR173C]

1598. inositol-1,3,4,5-triphosphate 6-kinase, nucleus, EC 2.7.1.151
   1D-myo-inositol 1,3,4,5-tetrakisphosphate [nucleus] + ATP [nucleus] + 0.933164 prot_P07250 [cytoplasm] => ADP [nucleus] + H+ [nucleus] + myo-inositol 1,3,4,5,6-pentakisphosphate [nucleus]
   Genes: ARG82 [YDR173C]

1599. 1-phosphatidyl-1D-myo-inositol 4,5-bisphosphate (1-18:0, 2-18:1) transport, nucleus-cytoplasm
   1-phosphatidyl-1D-myo-inositol 4,5-bisphosphate (1-18:0, 2-18:1) [nucleus] => 1-phosphatidyl-1D-myo-inositol 4,5-bisphosphate (1-18:0, 2-18:1) [cytoplasm]

1600. 1-phosphatidyl-1D-myo-inositol 4,5-bisphosphate (1-18:0, 2-18:1) transport, cell envelope-cytoplasm (reversible)
   1-phosphatidyl-1D-myo-inositol 4,5-bisphosphate (1-18:0, 2-18:1) [cytoplasm] => 1-phosphatidyl-1D-myo-inositol 4,5-bisphosphate (1-18:0, 2-18:1) [cell envelope]

1601. PI 4,5-P2 phosphatase (1-18:0, 2-18:1), cell envelope, EC 3.1.3.-, 3.1.3.36
   1-phosphatidyl-1D-myo-inositol 4,5-bisphosphate (1-18:0, 2-18:1) [cell envelope] + H2O [cell envelope] + 3.36694 prot_P50942 [cytoplasm] => 2 H+ [cell envelope] + 1-phosphatidyl-1D-myo-inositol 4-phosphate (1-18:0, 2-18:1) [cell envelope] + phosphate [cell envelope]
   Genes: INP52 [YNL106C]

1602. 1-phosphatidyl-1D-myo-inositol 4-phosphate (1-18:0, 2-18:1) transport, cell envelope-cytoplasm
   1-phosphatidyl-1D-myo-inositol 4-phosphate (1-18:0, 2-18:1) [cell envelope] => 1-phosphatidyl-1D-myo-inositol 4-phosphate (1-18:0, 2-18:1) [cytoplasm]

1603. 1-phosphatidyl-1D-myo-inositol 4-phosphate (1-18:0, 2-18:1) transport, cell envelope-cytoplasm (reversible)
   1-phosphatidyl-1D-myo-inositol 4-phosphate (1-18:0, 2-18:1) [cytoplasm] => 1-phosphatidyl-1D-myo-inositol 4-phosphate (1-18:0, 2-18:1) [cell envelope]

1604. 1-phosphatidyl-1D-myo-inositol 4-phosphate (1-18:0, 2-18:1) transport, cell envelope-ER membrane
   1-phosphatidyl-1D-myo-inositol 4-phosphate (1-18:0, 2-18:1) [cell envelope] => 1-phosphatidyl-1D-myo-inositol 4-phosphate (1-18:0, 2-18:1) [endoplasmic reticulum membrane]

1605. PI 4-P phosphatase (1-18:0, 2-18:1), ER membrane, EC 3.1.3.-
   H2O [endoplasmic reticulum membrane] + 1-phosphatidyl-1D-myo-inositol 4-phosphate (1-18:0, 2-18:1) [endoplasmic reticulum membrane] + 7.56694 prot_P32368 [cytoplasm] => 2 H+ [endoplasmic reticulum membrane] + phosphate [endoplasmic reticulum membrane] + 1-phosphatidyl-1D-myo-inositol (1-18:0, 2-18:1) [endoplasmic reticulum membrane]
   Genes: SAC1 [YKL212W]

1606. 1-phosphatidyl-1D-myo-inositol 4-phosphate (1-18:0, 2-18:1) transport, cell envelope-ER membrane (reversible)
   1-phosphatidyl-1D-myo-inositol 4-phosphate (1-18:0, 2-18:1) [endoplasmic reticulum membrane] => 1-phosphatidyl-1D-myo-inositol 4-phosphate (1-18:0, 2-18:1) [cell envelope]

1607. PI 4,5-P2 phosphatase (1-18:0, 2-18:1), cell envelope, EC 3.1.3.-, 3.1.3.36
   1-phosphatidyl-1D-myo-inositol 4,5-bisphosphate (1-18:0, 2-18:1) [cell envelope] + H2O [cell envelope] + 3.14588 prot_Q12271 [cytoplasm] => 2 H+ [cell envelope] + 1-phosphatidyl-1D-myo-inositol 4-phosphate (1-18:0, 2-18:1) [cell envelope] + phosphate [cell envelope]
   Genes: INP53 [YOR109W]

1608. 1-phosphatidyl-1D-myo-inositol 4,5-bisphosphate (1-18:0, 2-18:1) transport, cell envelope-cytoplasm
   1-phosphatidyl-1D-myo-inositol 4,5-bisphosphate (1-18:0, 2-18:1) [cell envelope] => 1-phosphatidyl-1D-myo-inositol 4,5-bisphosphate (1-18:0, 2-18:1) [cytoplasm]

1609. 1-phosphatidyl-1D-myo-inositol 4,5-bisphosphate (1-18:0, 2-18:1) transport, nucleus-cytoplasm (reversible)
   1-phosphatidyl-1D-myo-inositol 4,5-bisphosphate (1-18:0, 2-18:1) [cytoplasm] => 1-phosphatidyl-1D-myo-inositol 4,5-bisphosphate (1-18:0, 2-18:1) [nucleus]

1610. 1-phosphatidyl-1D-myo-inositol 4,5-bisphosphate (1-18:0, 2-18:1) transport, cell envelope-ER membrane
   1-phosphatidyl-1D-myo-inositol 4,5-bisphosphate (1-18:0, 2-18:1) [cell envelope] => 1-phosphatidyl-1D-myo-inositol 4,5-bisphosphate (1-18:0, 2-18:1) [endoplasmic reticulum membrane]

1611. PI 4,5-P2 phosphatase (1-18:0, 2-18:1), ER membrane, EC 3.1.3.36
   H2O [endoplasmic reticulum membrane] + 1-phosphatidyl-1D-myo-inositol 4,5-bisphosphate (1-18:0, 2-18:1) [endoplasmic reticulum membrane] + 1.10604 prot_Q08227 [cytoplasm] => 2 H+ [endoplasmic reticulum membrane] + phosphate [endoplasmic reticulum membrane] + 1-phosphatidyl-1D-myo-inositol 4-phosphate (1-18:0, 2-18:1) [endoplasmic reticulum membrane]
   Genes: INP54 [YOL065C]

1612. 1-phosphatidyl-1D-myo-inositol 4,5-bisphosphate (1-18:0, 2-18:1) transport, cell envelope-ER membrane (reversible)
   1-phosphatidyl-1D-myo-inositol 4,5-bisphosphate (1-18:0, 2-18:1) [endoplasmic reticulum membrane] => 1-phosphatidyl-1D-myo-inositol 4,5-bisphosphate (1-18:0, 2-18:1) [cell envelope]

1613. 1-phosphatidyl-1D-myo-inositol (1-18:0, 2-18:1) transport, ER membrane-nucleus (reversible)
   1-phosphatidyl-1D-myo-inositol (1-18:0, 2-18:1) [nucleus] => 1-phosphatidyl-1D-myo-inositol (1-18:0, 2-18:1) [endoplasmic reticulum membrane]

1614. PI 3-P phosphatase (1-18:0, 2-18:1), cell envelope, EC 3.1.3.-, 3.1.3.36
   H2O [cell envelope] + 1-phosphatidyl-1D-myo-inositol 3-phosphate (1-18:0, 2-18:1) [cell envelope] + 3.14588 prot_Q12271 [cytoplasm] => 2 H+ [cell envelope] + 1-phosphatidyl-1D-myo-inositol (1-18:0, 2-18:1) [cell envelope] + phosphate [cell envelope]
   Genes: INP53 [YOR109W]

1615. PI 3,5-P2 phosphatase (1-18:0, 2-18:1), cell envelope, EC 3.1.3.-, 3.1.3.36
   H2O [cell envelope] + 1-phosphatidyl-1D-myo-inositol 3,5-bisphosphate (1-18:0, 2-18:1) [cell envelope] + 3.14588 prot_Q12271 [cytoplasm] => 2 H+ [cell envelope] + phosphate [cell envelope] + 1-phosphatidyl-1D-myo-inositol 3-phosphate (1-18:0, 2-18:1) [cell envelope]
   Genes: INP53 [YOR109W]

1616. 1-phosphatidyl-1D-myo-inositol 3,5-bisphosphate (1-18:0, 2-18:1) transport, vacuolar membrane-cell envelope (reversible)
   1-phosphatidyl-1D-myo-inositol 3,5-bisphosphate (1-18:0, 2-18:1) [cell envelope] => 1-phosphatidyl-1D-myo-inositol 3,5-bisphosphate (1-18:0, 2-18:1) [vacuolar membrane]

1617. 1-phosphatidyl-1D-myo-inositol 3-phosphate (1-18:0, 2-18:1) transport, vacuolar membrane-ER membrane
   1-phosphatidyl-1D-myo-inositol 3-phosphate (1-18:0, 2-18:1) [vacuolar membrane] => 1-phosphatidyl-1D-myo-inositol 3-phosphate (1-18:0, 2-18:1) [endoplasmic reticulum membrane]

1618. PI 3-P phosphatase (1-18:0, 2-18:1), ER membrane, EC 3.1.3.-
   H2O [endoplasmic reticulum membrane] + 1-phosphatidyl-1D-myo-inositol 3-phosphate (1-18:0, 2-18:1) [endoplasmic reticulum membrane] + 8.28003 prot_P32368 [cytoplasm] => 2 H+ [endoplasmic reticulum membrane] + phosphate [endoplasmic reticulum membrane] + 1-phosphatidyl-1D-myo-inositol (1-18:0, 2-18:1) [endoplasmic reticulum membrane]
   Genes: SAC1 [YKL212W]

1619. 1-phosphatidyl-1D-myo-inositol 3-phosphate (1-18:0, 2-18:1) transport, vacuolar membrane-ER membrane (reversible)
   1-phosphatidyl-1D-myo-inositol 3-phosphate (1-18:0, 2-18:1) [endoplasmic reticulum membrane] => 1-phosphatidyl-1D-myo-inositol 3-phosphate (1-18:0, 2-18:1) [vacuolar membrane]

1620. 1-phosphatidyl-1D-myo-inositol 3-phosphate (1-18:0, 2-18:1) transport, vacuolar membrane-Golgi membrane
   1-phosphatidyl-1D-myo-inositol 3-phosphate (1-18:0, 2-18:1) [vacuolar membrane] => 1-phosphatidyl-1D-myo-inositol 3-phosphate (1-18:0, 2-18:1) [Golgi membrane]

1621. PI 3-P phosphatase (1-18:0, 2-18:1), Golgi membrane, EC 3.1.3.-
   H2O [Golgi membrane] + 1-phosphatidyl-1D-myo-inositol 3-phosphate (1-18:0, 2-18:1) [Golgi membrane] + 8.28003 prot_P32368 [cytoplasm] => phosphate [Golgi membrane] + 2 H+ [Golgi membrane] + 1-phosphatidyl-1D-myo-inositol (1-18:0, 2-18:1) [Golgi membrane]
   Genes: SAC1 [YKL212W]

1622. 1-phosphatidyl-1D-myo-inositol 3-phosphate (1-18:0, 2-18:1) transport, vacuolar membrane-Golgi membrane (reversible)
   1-phosphatidyl-1D-myo-inositol 3-phosphate (1-18:0, 2-18:1) [Golgi membrane] => 1-phosphatidyl-1D-myo-inositol 3-phosphate (1-18:0, 2-18:1) [vacuolar membrane]

1623. 1-phosphatidyl-1D-myo-inositol (1-18:0, 2-18:1) transport, ER membrane-vacuolar membrane (reversible)
   1-phosphatidyl-1D-myo-inositol (1-18:0, 2-18:1) [vacuolar membrane] => 1-phosphatidyl-1D-myo-inositol (1-18:0, 2-18:1) [endoplasmic reticulum membrane]

1624. stearoyl-CoA transport, cytoplasm-ER membrane (reversible)
   stearoyl-CoA [endoplasmic reticulum membrane] => stearoyl-CoA [cytoplasm]

1625. stearoyl-CoA transport, cytoplasm-ER membrane
   stearoyl-CoA [cytoplasm] => stearoyl-CoA [endoplasmic reticulum membrane]

1626. stearoyl-CoA transport, cytoplasm-lipid particle
   stearoyl-CoA [cytoplasm] => stearoyl-CoA [lipid particle]

1627. glycerol-3-phosphate acyltransferase (18:0), lipid particle, EC 2.3.1.15, 2.3.1.42
   glycerol 3-phosphate [lipid particle] + 2 H+ [endoplasmic reticulum membrane] + stearoyl-CoA [lipid particle] + 253.102 prot_P36148 [cytoplasm] => CoA [lipid particle] + 1-acyl-sn-glycerol 3-phosphate (18:0) [lipid particle]
   Genes: GPT2 [YKR067W]

1628. 1-acyl-sn-glycerol-3-phosphate acyltransferase (1-18:0, 2-18:1), lipid particle, EC 2.3.1.51, 3.1.1.3
   oleoyl-CoA [lipid particle] + 1-acyl-sn-glycerol 3-phosphate (18:0) [lipid particle] + 0.765289 prot_P33333 [cytoplasm] => CoA [lipid particle] + phosphatidate (1-18:0, 2-18:1) [lipid particle]
   Genes: SLC1 [YDL052C]

1629. 1-acyl-sn-glycerol-3-phosphate acyltransferase (1-18:0, 2-18:1), lipid particle, EC 2.3.1.51, 3.1.1.3
   oleoyl-CoA [lipid particle] + 1-acyl-sn-glycerol 3-phosphate (18:0) [lipid particle] + 2.31972 prot_P36165 [cytoplasm] => CoA [lipid particle] + phosphatidate (1-18:0, 2-18:1) [lipid particle]
   Genes: TGL4 [YKR089C]

1630. 1-acyl-sn-glycerol-3-phosphate acyltransferase (1-18:0, 2-18:1), lipid particle, EC 2.3.1.51, 3.1.1.3
   oleoyl-CoA [lipid particle] + 1-acyl-sn-glycerol 3-phosphate (18:0) [lipid particle] + 1.91319 prot_Q12043 [cytoplasm] => CoA [lipid particle] + phosphatidate (1-18:0, 2-18:1) [lipid particle]
   Genes: TGL5 [YOR081C]

1631. dihydroxyacetone phosphate acyltransferase (18:0), lipid particle, EC 2.3.1.15, 2.3.1.42
   dihydroxyacetone phosphate [lipid particle] + 2 H+ [lipid particle] + stearoyl-CoA [lipid particle] + 253.102 prot_P36148 [cytoplasm] => CoA [lipid particle] + acylglycerone phosphate (18:0) [lipid particle]
   Genes: GPT2 [YKR067W]

1632. acyl dhap reductase (18:0), lipid particle, EC 1.1.1.101
   H+ [lipid particle] + acylglycerone phosphate (18:0) [lipid particle] + NADPH [lipid particle] + 0.09115 prot_P40471 [cytoplasm] => 1-acyl-sn-glycerol 3-phosphate (18:0) [lipid particle] + NADP(+) [lipid particle]
   Genes: AYR1 [YIL124W]

1633. stearoyl-CoA transport, cytoplasm-lipid particle (reversible)
   stearoyl-CoA [lipid particle] => stearoyl-CoA [cytoplasm]

1634. sn-2-acyl-1-lysophosphatidylinositol (16:1) [endoplasmic reticulum membrane] SLIME rxn
   sn-2-acyl-1-lysophosphatidylinositol (16:1) [endoplasmic reticulum membrane] => 0.564567 sn-2-acyl-1-lysophosphatidylinositol backbone [endoplasmic reticulum membrane] + 0.254413 C16:1 chain [cytoplasm]

1635. sn-2-acyl-1-lysophosphatidylinositol transport
   sn-2-acyl-1-lysophosphatidylinositol backbone [endoplasmic reticulum membrane] => sn-2-acyl-1-lysophosphatidylinositol backbone [cytoplasm]

1636. 1-phosphatidyl-1D-myo-inositol (1-18:0, 2-16:1) transport, cytoplasm-ER membrane (reversible)
   1-phosphatidyl-1D-myo-inositol (1-18:0, 2-16:1) [endoplasmic reticulum membrane] => 1-phosphatidyl-1D-myo-inositol (1-18:0, 2-16:1) [cytoplasm]

1637. 1-phosphatidyl-1D-myo-inositol (1-18:0, 2-16:1) transport, cytoplasm-ER membrane
   1-phosphatidyl-1D-myo-inositol (1-18:0, 2-16:1) [cytoplasm] => 1-phosphatidyl-1D-myo-inositol (1-18:0, 2-16:1) [endoplasmic reticulum membrane]

1638. 1-phosphatidyl-1D-myo-inositol (1-18:0, 2-16:1) transport, ER membrane-Golgi membrane
   1-phosphatidyl-1D-myo-inositol (1-18:0, 2-16:1) [endoplasmic reticulum membrane] => 1-phosphatidyl-1D-myo-inositol (1-18:0, 2-16:1) [Golgi membrane]

1639. phosphatidylinositol 4-kinase (1-18:0, 2-16:1), Golgi membrane, EC 2.7.1.67
   H+ [Golgi membrane] + ATP [Golgi membrane] + 1-phosphatidyl-1D-myo-inositol (1-18:0, 2-16:1) [Golgi membrane] + 2.20728 prot_Q06389 [cytoplasm] + 12.026 prot_P39104 [cytoplasm] => ADP [Golgi membrane] + 1-phosphatidyl-1D-myo-inositol 4-phosphate (1-18:0, 2-16:1) [Golgi membrane]
   Genes: FRQ1 [YDR373W] and PIK1 [YNL267W]

1640. PI 4-P phosphatase (1-18:0, 2-16:1), Golgi membrane, EC 3.1.3.-
   H2O [Golgi membrane] + 1-phosphatidyl-1D-myo-inositol 4-phosphate (1-18:0, 2-16:1) [Golgi membrane] + 0.0237178 prot_P32368 [cytoplasm] => phosphate [Golgi membrane] + 2 H+ [Golgi membrane] + 1-phosphatidyl-1D-myo-inositol (1-18:0, 2-16:1) [Golgi membrane]
   Genes: SAC1 [YKL212W]

1641. IPC synthase (PI (1-18:0, 2-16:1) ceramide-4 (C24)), EC 2.-.-.-
   ceramide-4 (C24) [Golgi] + 1-phosphatidyl-1D-myo-inositol (1-18:0, 2-16:1) [Golgi membrane] + 1.98764 prot_Q06346 [cytoplasm] + 3.52486 prot_P36107 [cytoplasm] => inositol-P-ceramide D (C24) [Golgi] + diglyceride (1-18:0, 2-16:1) [Golgi membrane]
   Genes: KEI1 [YDR367W] and AUR1 [YKL004W]

1642. IPC synthase (PI (1-18:0, 2-16:1) ceramide-4 (C26)), EC 2.-.-.-
   ceramide-4 (C26) [Golgi] + 1-phosphatidyl-1D-myo-inositol (1-18:0, 2-16:1) [Golgi membrane] + 1.98764 prot_Q06346 [cytoplasm] + 3.52486 prot_P36107 [cytoplasm] => inositol-P-ceramide D (C26) [Golgi] + diglyceride (1-18:0, 2-16:1) [Golgi membrane]
   Genes: KEI1 [YDR367W] and AUR1 [YKL004W]

1643. 1-phosphatidyl-1D-myo-inositol (1-18:0, 2-16:1) transport, ER membrane-Golgi membrane (reversible)
   1-phosphatidyl-1D-myo-inositol (1-18:0, 2-16:1) [Golgi membrane] => 1-phosphatidyl-1D-myo-inositol (1-18:0, 2-16:1) [endoplasmic reticulum membrane]

1644. 1-phosphatidyl-1D-myo-inositol (1-18:0, 2-16:1) transport, ER membrane-vacuolar membrane
   1-phosphatidyl-1D-myo-inositol (1-18:0, 2-16:1) [endoplasmic reticulum membrane] => 1-phosphatidyl-1D-myo-inositol (1-18:0, 2-16:1) [vacuolar membrane]

1645. phosphatidylinositol 4-kinase (1-18:0, 2-16:1), vacuolar membrane, EC 2.7.1.67
   H+ [vacuolar membrane] + ATP [vacuolar membrane] + 1-phosphatidyl-1D-myo-inositol (1-18:0, 2-16:1) [vacuolar membrane] + 7.04142 prot_P42951 [cytoplasm] => ADP [vacuolar membrane] + 1-phosphatidyl-1D-myo-inositol 4-phosphate (1-18:0, 2-16:1) [vacuolar membrane]
   Genes: LSB6 [YJL100W]

1646. phosphatidylinositol 3-kinase (1-18:0, 2-16:1), vacuolar membrane, EC 2.7.1.137, 2.7.11.1
   H+ [vacuolar membrane] + ATP [vacuolar membrane] + 1-phosphatidyl-1D-myo-inositol (1-18:0, 2-16:1) [vacuolar membrane] + 288840 prot_P22219 [cytoplasm] + 175210 prot_P22543 [cytoplasm] => ADP [vacuolar membrane] + 1-phosphatidyl-1D-myo-inositol 3-phosphate (1-18:0, 2-16:1) [vacuolar membrane]
   Genes: VPS15 [YBR097W] and VPS34 [YLR240W]

1647. PI 3-P 5-kinase (1-18:0, 2-16:1), vacuolar membrane, EC 2.7.1.150
   H+ [vacuolar membrane] + ATP [vacuolar membrane] + 1-phosphatidyl-1D-myo-inositol 3-phosphate (1-18:0, 2-16:1) [vacuolar membrane] + 0.308214 prot_P34756 [cytoplasm] => ADP [vacuolar membrane] + 1-phosphatidyl-1D-myo-inositol 3,5-bisphosphate (1-18:0, 2-16:1) [vacuolar membrane]
   Genes: FAB1 [YFR019W]

1648. 1-phosphatidyl-1D-myo-inositol 3,5-bisphosphate (1-18:0, 2-16:1) transport, vacuolar membrane-cytoplasm
   1-phosphatidyl-1D-myo-inositol 3,5-bisphosphate (1-18:0, 2-16:1) [vacuolar membrane] => 1-phosphatidyl-1D-myo-inositol 3,5-bisphosphate (1-18:0, 2-16:1) [cytoplasm]

1649. 1-phosphatidyl-1D-myo-inositol 3,5-bisphosphate (1-18:0, 2-16:1) transport, vacuolar membrane-cytoplasm (reversible)
   1-phosphatidyl-1D-myo-inositol 3,5-bisphosphate (1-18:0, 2-16:1) [cytoplasm] => 1-phosphatidyl-1D-myo-inositol 3,5-bisphosphate (1-18:0, 2-16:1) [vacuolar membrane]

1650. 1-phosphatidyl-1D-myo-inositol 3,5-bisphosphate (1-18:0, 2-16:1) transport, vacuolar membrane-cell envelope
   1-phosphatidyl-1D-myo-inositol 3,5-bisphosphate (1-18:0, 2-16:1) [vacuolar membrane] => 1-phosphatidyl-1D-myo-inositol 3,5-bisphosphate (1-18:0, 2-16:1) [cell envelope]

1651. PI 3,5-P2 phosphatase (1-18:0, 2-16:1), cell envelope, EC 3.1.3.-, 3.1.3.36
   H2O [cell envelope] + 1-phosphatidyl-1D-myo-inositol 3,5-bisphosphate (1-18:0, 2-16:1) [cell envelope] + 3.36694 prot_P50942 [cytoplasm] => 2 H+ [cell envelope] + phosphate [cell envelope] + 1-phosphatidyl-1D-myo-inositol 3-phosphate (1-18:0, 2-16:1) [cell envelope]
   Genes: INP52 [YNL106C]

1652. PI 3-P phosphatase (1-18:0, 2-16:1), cell envelope, EC 3.1.3.-, 3.1.3.36
   H2O [cell envelope] + 1-phosphatidyl-1D-myo-inositol 3-phosphate (1-18:0, 2-16:1) [cell envelope] + 3.36694 prot_P50942 [cytoplasm] => 2 H+ [cell envelope] + 1-phosphatidyl-1D-myo-inositol (1-18:0, 2-16:1) [cell envelope] + phosphate [cell envelope]
   Genes: INP52 [YNL106C]

1653. phosphatidylinositol 4-kinase (1-18:0, 2-16:1), cell envelope, EC 2.7.1.67
   H+ [cell envelope] + ATP [cell envelope] + 1-phosphatidyl-1D-myo-inositol (1-18:0, 2-16:1) [cell envelope] + 7.04142 prot_P42951 [cytoplasm] => ADP [cell envelope] + 1-phosphatidyl-1D-myo-inositol 4-phosphate (1-18:0, 2-16:1) [cell envelope]
   Genes: LSB6 [YJL100W]

1654. PI 4-P 5-kinase (1-18:0, 2-16:1), cell envelope, EC 2.7.1.68
   H+ [cell envelope] + ATP [cell envelope] + 1-phosphatidyl-1D-myo-inositol 4-phosphate (1-18:0, 2-16:1) [cell envelope] + 13.8672 prot_P38994 [cytoplasm] => ADP [cell envelope] + 1-phosphatidyl-1D-myo-inositol 4,5-bisphosphate (1-18:0, 2-16:1) [cell envelope]
   Genes: MSS4 [YDR208W]

1655. PI 4,5-P2 phosphatase (1-18:0, 2-16:1), cell envelope, EC 3.1.3.-, 3.1.3.36
   1-phosphatidyl-1D-myo-inositol 4,5-bisphosphate (1-18:0, 2-16:1) [cell envelope] + H2O [cell envelope] + 2.73813 prot_P40559 [cytoplasm] => 2 H+ [cell envelope] + 1-phosphatidyl-1D-myo-inositol 4-phosphate (1-18:0, 2-16:1) [cell envelope] + phosphate [cell envelope]
   Genes: INP51 [YIL002C]

1656. PI 4-P phosphatase (1-18:0, 2-16:1), cell envelope, EC 3.1.3.-, 3.1.3.36
   1-phosphatidyl-1D-myo-inositol 4-phosphate (1-18:0, 2-16:1) [cell envelope] + H2O [cell envelope] + 3.36694 prot_P50942 [cytoplasm] => 2 H+ [cell envelope] + 1-phosphatidyl-1D-myo-inositol (1-18:0, 2-16:1) [cell envelope] + phosphate [cell envelope]
   Genes: INP52 [YNL106C]

1657. phosphatidylinositol 4-kinase (1-18:0, 2-16:1), cell envelope, EC 2.7.1.67
   H+ [cell envelope] + ATP [cell envelope] + 1-phosphatidyl-1D-myo-inositol (1-18:0, 2-16:1) [cell envelope] + 21.521 prot_P37297 [cytoplasm] => ADP [cell envelope] + 1-phosphatidyl-1D-myo-inositol 4-phosphate (1-18:0, 2-16:1) [cell envelope]
   Genes: STT4 [YLR305C]

1658. PI 4-P phosphatase (1-18:0, 2-16:1), cell envelope, EC 3.1.3.-, 3.1.3.36
   1-phosphatidyl-1D-myo-inositol 4-phosphate (1-18:0, 2-16:1) [cell envelope] + H2O [cell envelope] + 3.14588 prot_Q12271 [cytoplasm] => 2 H+ [cell envelope] + 1-phosphatidyl-1D-myo-inositol (1-18:0, 2-16:1) [cell envelope] + phosphate [cell envelope]
   Genes: INP53 [YOR109W]

1659. PI phospholipase B (1-18:0, 2-16:1), cell envelope, EC 3.1.1.5
   1-phosphatidyl-1D-myo-inositol (1-18:0, 2-16:1) [cell envelope] + H2O [cell envelope] + 0.0196465 prot_Q08108 [cytoplasm] => H+ [cell envelope] + palmitoleate [cell envelope] + 1-acylglycerophosphoinositol (18:0) [cell envelope]
   Genes: PLB3 [YOL011W]

1660. 1-phosphatidyl-1D-myo-inositol (1-18:0, 2-16:1) transport, ER membrane-cell envelope (reversible)
   1-phosphatidyl-1D-myo-inositol (1-18:0, 2-16:1) [cell envelope] => 1-phosphatidyl-1D-myo-inositol (1-18:0, 2-16:1) [endoplasmic reticulum membrane]

1661. 1-phosphatidyl-1D-myo-inositol (1-18:0, 2-16:1) transport, ER membrane-cell envelope
   1-phosphatidyl-1D-myo-inositol (1-18:0, 2-16:1) [endoplasmic reticulum membrane] => 1-phosphatidyl-1D-myo-inositol (1-18:0, 2-16:1) [cell envelope]

1662. 1-phosphatidyl-1D-myo-inositol (1-18:0, 2-16:1) transport, ER membrane-nucleus
   1-phosphatidyl-1D-myo-inositol (1-18:0, 2-16:1) [endoplasmic reticulum membrane] => 1-phosphatidyl-1D-myo-inositol (1-18:0, 2-16:1) [nucleus]

1663. phosphatidylinositol 4-kinase (1-18:0, 2-16:1), nucleus, EC 2.7.1.67
   ATP [nucleus] + H+ [nucleus] + 1-phosphatidyl-1D-myo-inositol (1-18:0, 2-16:1) [nucleus] + 12.026 prot_P39104 [cytoplasm] => ADP [nucleus] + 1-phosphatidyl-1D-myo-inositol 4-phosphate (1-18:0, 2-16:1) [nucleus]
   Genes: PIK1 [YNL267W]

1664. PI 4-P 5-kinase (1-18:0, 2-16:1), nucleus, EC 2.7.1.68
   ATP [nucleus] + H+ [nucleus] + 1-phosphatidyl-1D-myo-inositol 4-phosphate (1-18:0, 2-16:1) [nucleus] + 13.8672 prot_P38994 [cytoplasm] => ADP [nucleus] + 1-phosphatidyl-1D-myo-inositol 4,5-bisphosphate (1-18:0, 2-16:1) [nucleus]
   Genes: MSS4 [YDR208W]

1665. PI 4,5-P2 phospholipase C (1-18:0, 2-16:1), nucleus, EC 3.1.4.11
   H2O [nucleus] + 1-phosphatidyl-1D-myo-inositol 4,5-bisphosphate (1-18:0, 2-16:1) [nucleus] + 0.0321987 prot_P32383 [cytoplasm] => 1D-myo-inositol 1,4,5-trisphosphate [nucleus] + 6 H+ [nucleus] + diglyceride (1-18:0, 2-16:1) [nucleus]
   Genes: PLC1 [YPL268W]

1666. 1-phosphatidyl-1D-myo-inositol 4,5-bisphosphate (1-18:0, 2-16:1) transport, nucleus-cytoplasm
   1-phosphatidyl-1D-myo-inositol 4,5-bisphosphate (1-18:0, 2-16:1) [nucleus] => 1-phosphatidyl-1D-myo-inositol 4,5-bisphosphate (1-18:0, 2-16:1) [cytoplasm]

1667. 1-phosphatidyl-1D-myo-inositol 4,5-bisphosphate (1-18:0, 2-16:1) transport, cell envelope-cytoplasm (reversible)
   1-phosphatidyl-1D-myo-inositol 4,5-bisphosphate (1-18:0, 2-16:1) [cytoplasm] => 1-phosphatidyl-1D-myo-inositol 4,5-bisphosphate (1-18:0, 2-16:1) [cell envelope]

1668. PI 4,5-P2 phosphatase (1-18:0, 2-16:1), cell envelope, EC 3.1.3.-, 3.1.3.36
   1-phosphatidyl-1D-myo-inositol 4,5-bisphosphate (1-18:0, 2-16:1) [cell envelope] + H2O [cell envelope] + 3.36694 prot_P50942 [cytoplasm] => 2 H+ [cell envelope] + 1-phosphatidyl-1D-myo-inositol 4-phosphate (1-18:0, 2-16:1) [cell envelope] + phosphate [cell envelope]
   Genes: INP52 [YNL106C]

1669. 1-phosphatidyl-1D-myo-inositol 4-phosphate (1-18:0, 2-16:1) transport, cell envelope-cytoplasm
   1-phosphatidyl-1D-myo-inositol 4-phosphate (1-18:0, 2-16:1) [cell envelope] => 1-phosphatidyl-1D-myo-inositol 4-phosphate (1-18:0, 2-16:1) [cytoplasm]

1670. 1-phosphatidyl-1D-myo-inositol 4-phosphate (1-18:0, 2-16:1) transport, cell envelope-cytoplasm (reversible)
   1-phosphatidyl-1D-myo-inositol 4-phosphate (1-18:0, 2-16:1) [cytoplasm] => 1-phosphatidyl-1D-myo-inositol 4-phosphate (1-18:0, 2-16:1) [cell envelope]

1671. 1-phosphatidyl-1D-myo-inositol 4-phosphate (1-18:0, 2-16:1) transport, cell envelope-ER membrane
   1-phosphatidyl-1D-myo-inositol 4-phosphate (1-18:0, 2-16:1) [cell envelope] => 1-phosphatidyl-1D-myo-inositol 4-phosphate (1-18:0, 2-16:1) [endoplasmic reticulum membrane]

1672. PI 4-P phosphatase (1-18:0, 2-16:1), ER membrane, EC 3.1.3.-
   H2O [endoplasmic reticulum membrane] + 1-phosphatidyl-1D-myo-inositol 4-phosphate (1-18:0, 2-16:1) [endoplasmic reticulum membrane] + 0.0237178 prot_P32368 [cytoplasm] => 2 H+ [endoplasmic reticulum membrane] + phosphate [endoplasmic reticulum membrane] + 1-phosphatidyl-1D-myo-inositol (1-18:0, 2-16:1) [endoplasmic reticulum membrane]
   Genes: SAC1 [YKL212W]

1673. 1-phosphatidyl-1D-myo-inositol 4-phosphate (1-18:0, 2-16:1) transport, cell envelope-ER membrane (reversible)
   1-phosphatidyl-1D-myo-inositol 4-phosphate (1-18:0, 2-16:1) [endoplasmic reticulum membrane] => 1-phosphatidyl-1D-myo-inositol 4-phosphate (1-18:0, 2-16:1) [cell envelope]

1674. PI 4,5-P2 phosphatase (1-18:0, 2-16:1), cell envelope, EC 3.1.3.-, 3.1.3.36
   1-phosphatidyl-1D-myo-inositol 4,5-bisphosphate (1-18:0, 2-16:1) [cell envelope] + H2O [cell envelope] + 3.14588 prot_Q12271 [cytoplasm] => 2 H+ [cell envelope] + 1-phosphatidyl-1D-myo-inositol 4-phosphate (1-18:0, 2-16:1) [cell envelope] + phosphate [cell envelope]
   Genes: INP53 [YOR109W]

1675. 1-phosphatidyl-1D-myo-inositol 4,5-bisphosphate (1-18:0, 2-16:1) transport, cell envelope-cytoplasm
   1-phosphatidyl-1D-myo-inositol 4,5-bisphosphate (1-18:0, 2-16:1) [cell envelope] => 1-phosphatidyl-1D-myo-inositol 4,5-bisphosphate (1-18:0, 2-16:1) [cytoplasm]

1676. 1-phosphatidyl-1D-myo-inositol 4,5-bisphosphate (1-18:0, 2-16:1) transport, nucleus-cytoplasm (reversible)
   1-phosphatidyl-1D-myo-inositol 4,5-bisphosphate (1-18:0, 2-16:1) [cytoplasm] => 1-phosphatidyl-1D-myo-inositol 4,5-bisphosphate (1-18:0, 2-16:1) [nucleus]

1677. 1-phosphatidyl-1D-myo-inositol 4,5-bisphosphate (1-18:0, 2-16:1) transport, cell envelope-ER membrane
   1-phosphatidyl-1D-myo-inositol 4,5-bisphosphate (1-18:0, 2-16:1) [cell envelope] => 1-phosphatidyl-1D-myo-inositol 4,5-bisphosphate (1-18:0, 2-16:1) [endoplasmic reticulum membrane]

1678. PI 4,5-P2 phosphatase (1-18:0, 2-16:1), ER membrane, EC 3.1.3.36
   H2O [endoplasmic reticulum membrane] + 1-phosphatidyl-1D-myo-inositol 4,5-bisphosphate (1-18:0, 2-16:1) [endoplasmic reticulum membrane] + 1.10604 prot_Q08227 [cytoplasm] => 2 H+ [endoplasmic reticulum membrane] + phosphate [endoplasmic reticulum membrane] + 1-phosphatidyl-1D-myo-inositol 4-phosphate (1-18:0, 2-16:1) [endoplasmic reticulum membrane]
   Genes: INP54 [YOL065C]

1679. 1-phosphatidyl-1D-myo-inositol 4,5-bisphosphate (1-18:0, 2-16:1) transport, cell envelope-ER membrane (reversible)
   1-phosphatidyl-1D-myo-inositol 4,5-bisphosphate (1-18:0, 2-16:1) [endoplasmic reticulum membrane] => 1-phosphatidyl-1D-myo-inositol 4,5-bisphosphate (1-18:0, 2-16:1) [cell envelope]

1680. 1-phosphatidyl-1D-myo-inositol (1-18:0, 2-16:1) transport, ER membrane-nucleus (reversible)
   1-phosphatidyl-1D-myo-inositol (1-18:0, 2-16:1) [nucleus] => 1-phosphatidyl-1D-myo-inositol (1-18:0, 2-16:1) [endoplasmic reticulum membrane]

1681. PI 3-P phosphatase (1-18:0, 2-16:1), cell envelope, EC 3.1.3.-, 3.1.3.36
   H2O [cell envelope] + 1-phosphatidyl-1D-myo-inositol 3-phosphate (1-18:0, 2-16:1) [cell envelope] + 3.14588 prot_Q12271 [cytoplasm] => 2 H+ [cell envelope] + 1-phosphatidyl-1D-myo-inositol (1-18:0, 2-16:1) [cell envelope] + phosphate [cell envelope]
   Genes: INP53 [YOR109W]

1682. PI 3,5-P2 phosphatase (1-18:0, 2-16:1), cell envelope, EC 3.1.3.-, 3.1.3.36
   H2O [cell envelope] + 1-phosphatidyl-1D-myo-inositol 3,5-bisphosphate (1-18:0, 2-16:1) [cell envelope] + 3.14588 prot_Q12271 [cytoplasm] => 2 H+ [cell envelope] + phosphate [cell envelope] + 1-phosphatidyl-1D-myo-inositol 3-phosphate (1-18:0, 2-16:1) [cell envelope]
   Genes: INP53 [YOR109W]

1683. 1-phosphatidyl-1D-myo-inositol 3,5-bisphosphate (1-18:0, 2-16:1) transport, vacuolar membrane-cell envelope (reversible)
   1-phosphatidyl-1D-myo-inositol 3,5-bisphosphate (1-18:0, 2-16:1) [cell envelope] => 1-phosphatidyl-1D-myo-inositol 3,5-bisphosphate (1-18:0, 2-16:1) [vacuolar membrane]

1684. 1-phosphatidyl-1D-myo-inositol 3-phosphate (1-18:0, 2-16:1) transport, vacuolar membrane-ER membrane
   1-phosphatidyl-1D-myo-inositol 3-phosphate (1-18:0, 2-16:1) [vacuolar membrane] => 1-phosphatidyl-1D-myo-inositol 3-phosphate (1-18:0, 2-16:1) [endoplasmic reticulum membrane]

1685. PI 3-P phosphatase (1-18:0, 2-16:1), ER membrane, EC 3.1.3.-
   H2O [endoplasmic reticulum membrane] + 1-phosphatidyl-1D-myo-inositol 3-phosphate (1-18:0, 2-16:1) [endoplasmic reticulum membrane] + 0.0237178 prot_P32368 [cytoplasm] => 2 H+ [endoplasmic reticulum membrane] + phosphate [endoplasmic reticulum membrane] + 1-phosphatidyl-1D-myo-inositol (1-18:0, 2-16:1) [endoplasmic reticulum membrane]
   Genes: SAC1 [YKL212W]

1686. 1-phosphatidyl-1D-myo-inositol 3-phosphate (1-18:0, 2-16:1) transport, vacuolar membrane-ER membrane (reversible)
   1-phosphatidyl-1D-myo-inositol 3-phosphate (1-18:0, 2-16:1) [endoplasmic reticulum membrane] => 1-phosphatidyl-1D-myo-inositol 3-phosphate (1-18:0, 2-16:1) [vacuolar membrane]

1687. 1-phosphatidyl-1D-myo-inositol 3-phosphate (1-18:0, 2-16:1) transport, vacuolar membrane-Golgi membrane
   1-phosphatidyl-1D-myo-inositol 3-phosphate (1-18:0, 2-16:1) [vacuolar membrane] => 1-phosphatidyl-1D-myo-inositol 3-phosphate (1-18:0, 2-16:1) [Golgi membrane]

1688. PI 3-P phosphatase (1-18:0, 2-16:1), Golgi membrane, EC 3.1.3.-
   H2O [Golgi membrane] + 1-phosphatidyl-1D-myo-inositol 3-phosphate (1-18:0, 2-16:1) [Golgi membrane] + 0.0237178 prot_P32368 [cytoplasm] => phosphate [Golgi membrane] + 2 H+ [Golgi membrane] + 1-phosphatidyl-1D-myo-inositol (1-18:0, 2-16:1) [Golgi membrane]
   Genes: SAC1 [YKL212W]

1689. 1-phosphatidyl-1D-myo-inositol 3-phosphate (1-18:0, 2-16:1) transport, vacuolar membrane-Golgi membrane (reversible)
   1-phosphatidyl-1D-myo-inositol 3-phosphate (1-18:0, 2-16:1) [Golgi membrane] => 1-phosphatidyl-1D-myo-inositol 3-phosphate (1-18:0, 2-16:1) [vacuolar membrane]

1690. 1-phosphatidyl-1D-myo-inositol (1-18:0, 2-16:1) transport, ER membrane-vacuolar membrane (reversible)
   1-phosphatidyl-1D-myo-inositol (1-18:0, 2-16:1) [vacuolar membrane] => 1-phosphatidyl-1D-myo-inositol (1-18:0, 2-16:1) [endoplasmic reticulum membrane]

1691. sn-2-acyl-1-lysophosphatidylinositol (18:1) [endoplasmic reticulum membrane] SLIME rxn
   sn-2-acyl-1-lysophosphatidylinositol (18:1) [endoplasmic reticulum membrane] => 0.592621 sn-2-acyl-1-lysophosphatidylinositol backbone [endoplasmic reticulum membrane] + 0.282467 C18:1 chain [cytoplasm]

1692. PS synthase (1-16:0, 2-18:1), ER membrane, EC 2.7.8.8
   CDP-diacylglycerol (1-16:0, 2-18:1) [endoplasmic reticulum membrane] + L-serine [endoplasmic reticulum membrane] + 0.0263291 prot_P08456 [cytoplasm] => 2 H+ [endoplasmic reticulum membrane] + CMP [endoplasmic reticulum membrane] + phosphatidyl-L-serine (1-16:0, 2-18:1) [endoplasmic reticulum membrane]
   Genes: CHO1 [YER026C]

1693. phosphatidyl-L-serine (1-16:0, 2-18:1) transport, ER membrane-mitochondrial membrane
   phosphatidyl-L-serine (1-16:0, 2-18:1) [endoplasmic reticulum membrane] => phosphatidyl-L-serine (1-16:0, 2-18:1) [mitochondrial membrane]

1694. PS decarboxylase (1-16:0, 2-18:1), mitochondrial membrane, EC 4.1.1.65
   phosphatidyl-L-serine (1-16:0, 2-18:1) [mitochondrial membrane] + 0.042875 prot_P39006 [cytoplasm] => CO2 [mitochondrial membrane] + phosphatidylethanolamine (1-16:0, 2-18:1) [mitochondrial membrane]
   Genes: PSD1 [YNL169C]

1695. phosphatidylethanolamine (1-16:0, 2-18:1) transport, mitochondrial membrane-ER membrane
   phosphatidylethanolamine (1-16:0, 2-18:1) [mitochondrial membrane] => phosphatidylethanolamine (1-16:0, 2-18:1) [endoplasmic reticulum membrane]

1696. phosphatidylethanolamine (1-16:0, 2-18:1) transport, ER membrane-lipid particle
   phosphatidylethanolamine (1-16:0, 2-18:1) [endoplasmic reticulum membrane] => phosphatidylethanolamine (1-16:0, 2-18:1) [lipid particle]

1697. PE phospholipase A2 (1-16:0, 2-18:1), lipid particle, EC 3.1.1.3
   H2O [lipid particle] + phosphatidylethanolamine (1-16:0, 2-18:1) [lipid particle] + 2.31972 prot_P36165 [cytoplasm] => H+ [lipid particle] + oleate [lipid particle] + 1-acylglycerophosphoethanolamine (16:0) [lipid particle]
   Genes: TGL4 [YKR089C]

1698. lysoPE (1-16:0) oleoyl-CoA acyltransferase, lipid particle, EC 3.1.1.3
   oleoyl-CoA [lipid particle] + 1-acylglycerophosphoethanolamine (16:0) [lipid particle] + 1.66244 prot_P40308 [cytoplasm] => CoA [lipid particle] + phosphatidylethanolamine (1-16:0, 2-18:1) [lipid particle]
   Genes: TGL3 [YMR313C]

1699. phosphatidylethanolamine (1-16:0, 2-18:1) transport, ER membrane-lipid particle (reversible)
   phosphatidylethanolamine (1-16:0, 2-18:1) [lipid particle] => phosphatidylethanolamine (1-16:0, 2-18:1) [endoplasmic reticulum membrane]

1700. phosphatidylethanolamine (1-16:0, 2-18:1) transport, mitochondrial membrane-ER membrane (reversible)
   phosphatidylethanolamine (1-16:0, 2-18:1) [endoplasmic reticulum membrane] => phosphatidylethanolamine (1-16:0, 2-18:1) [mitochondrial membrane]

1701. phosphatidylethanolamine (1-16:0, 2-18:1) transport, Golgi membrane-ER membrane (reversible)
   phosphatidylethanolamine (1-16:0, 2-18:1) [endoplasmic reticulum membrane] + 0.137339 prot_P39524 [cytoplasm] => phosphatidylethanolamine (1-16:0, 2-18:1) [Golgi membrane]
   Genes: DRS2 [YAL026C]